One subsystem of Model Exported from COBRA Toolbox (CarolinSchulte/bacteroid-metabolism), a genome-scale metabolic model of an organism or community that the file does not name: 17 reactions and 17 genes.

reaction | equation | compartment | EC | gene rule | PMID
L-O-Phosphoserine phosphohydrolase | H2O + phosphoserine -> Phosphate + L-Serine | cytosol_0 | 3.1.3.3 | RL_RS16745 | -
serine hydroxymethyltransferase- SHMT | H2O + Glycine + 5-10-Methylenetetrahydrofolate <-> L-Serine + Tetrahydrofolate | cytosol_0 | 2.1.2.1 | RL_RS08395 | -
serine O-acetyltransferase | Acetyl-CoA + L-Serine -> CoA + O-Acetyl-L-serine | cytosol_0 | 2.3.1.30 | RL_RS11450 | -
S-aminomethyldihydrolipoylprotein:(6S)-tetrahydrofolate | Tetrahydrofolate + S-Aminomethyldihydrolipoylprotein -> NH3 + 5-10-Methylenetetrahydrofolate + Dihydrolipolprotein | cytosol_0 | 2.1.2.10 | RL_RS13255 | -
dihydrolipoylprotein:NAD+ oxidoreductase | NAD + Dihydrolipolprotein <-> NADH + H+ + Lipoylprotein | cytosol_0 | 1.8.1.4 | RL_RS11630 and RL_RS22840 | -
glycine:lipoylprotein oxidoreductase (decarboxylating and | Glycine + H+ + Lipoylprotein -> CO2 + S-Aminomethyldihydrolipoylprotein | cytosol_0 | 1.4.4.2 | RL_RS13265 | -
3-phospho-glycerate dehydrogenase | NAD + 3-Phosphoglycerate <-> NADH + H+ + 3-Phosphonooxypyruvate | cytosol_0 | 1.1.1.95 | RL_RS20430 | -
phosphoserine aminotransferase | 2-Oxoglutarate + phosphoserine <-> L-Glutamate + 3-Phosphonooxypyruvate | cytosol_0 | 2.6.1.52 | RL_RS20435 | -
homoserine dehydrogenase | NAD + L-Homoserine <-> NADH + H+ + L-Aspartate4-semialdehyde | cytosol_0 | 1.1.1.3 | RL_RS10880 | -
homoserine kinase | ATP + L-Homoserine -> ADP + H+ + O-Phospho-L-homoserine | cytosol_0 | 2.7.1.39 | RL_RS05355 | -
threonine synthase | H2O + O-Phospho-L-homoserine -> Phosphate + L-Threonine | cytosol_0 | 4.2.3.1 | RL_RS05510 | -
L-Threonine acetaldehyde-lyase | L-Threonine <-> Glycine + Acetaldehyde | cytosol_0 | 4.1.2.5 | RL_RS21085 | -
Succinyl-CoA:glycine C-succinyl-transferase(decarboxylating) | Acetyl-CoA + Glycine <-> CoA + L-2-Amino-acetoacetate | cytosol_0 | 2.3.1.29 | RL_RS17545 | -
L-Threonine:NAD+ oxidoreductase | NAD + L-Threonine <-> NADH + H+ + L-2-Amino-acetoacetate | cytosol_0 | 1.1.1.103 | RL_RS17540 | -
L-2-amino-3-oxobutanoate decarboxylation (spontaneous) | H+ + L-2-Amino-acetoacetate -> CO2 + Aminoacetone | cytosol_0 | 1.1.1.381 | none (spontaneous) | -
Aminoacetone:oxygen oxidoreductase(deaminating)(flavin-containing) | H2O + O2 + Aminoacetone -> NH3 + H2O2 + 2-Oxopropanal | cytosol_0 | 1.4.3.21 | RL_RS15680 | -
threonine dehydratase | L-Threonine -> NH3 + 2-Oxobutyrate | cytosol_0 | 4.3.1.19 | RL_RS20910 | -

Genes: RL_RS17545, RL_RS16745, RL_RS21085, RL_RS08395, RL_RS20910, RL_RS17540, RL_RS20430, RL_RS15680, RL_RS20435, RL_RS13265, RL_RS11630, RL_RS22840, RL_RS13255, RL_RS11450, RL_RS10880, RL_RS05355, RL_RS05510

Subsystem: Glycine, serine, threonine metabolism